Path2Models BMID000000140945: Biosynthesis of vancomycin group antibiotics
Organism: Streptococcus pyogenes M1 GAS
1 reaction and 2 genes.
The model assigns no subsystems; reactions are grouped by the KEGG pathway of their KEGG reaction, so a group may be only a fragment of its pathway. Arrows are two-way because the pipeline did not curate directions.

1. dTDPglucose 4,6-hydro-lyase, EC 4.2.1.46
   H2O + dTDP-4-dehydro-6-deoxy-alpha-D-glucose <=> dTDP-alpha-D-glucose  (intracellular)
   Genes: SPy_0936 or MetaCyc_GJ81_775_MONOMER
   KEGG R06513

Genes: SPy_0936, MetaCyc_GJ81_775_MONOMER